One subsystem of KBase model GCF_000024785.1, a genome-scale metabolic model of Gordonia bronchialis DSM 43247: 13 reactions and 9 genes.
The model file names no subsystems; reactions are grouped by the subsystem or pathway that their identifiers have in BiGG, VMH, KEGG or MetaCyc, so a group may be only a fragment of its pathway.

1. dimethyallyl diphosphate:NADP+ oxidoreductase, EC 1.17.1.2
   NADPH + H+ + 1-Hydroxy-2-methyl-2-butenyl 4-diphosphate -> H2O + NADP + DMAPP  (cytosol)
   Genes: GBRO_RS08265
   KEGG R07219

2. Isopentenyl-diphosphate delta3-delta2-isomerase, EC 5.3.3.2
   Isopentenyldiphosphate <-> DMAPP  (cytosol)
   Genes: GBRO_RS12645
   KEGG R01123

3. Dimethylallyl-diphosphate:isopentenyl-diphosphate, EC 2.5.1.1
   Isopentenyldiphosphate + DMAPP -> PPi + H+ + Geranyldiphosphate  (cytosol)
   Genes: GBRO_RS12680 and GBRO_RS15070
   KEGG R01658

4. Geranyl-diphosphate:isopentenyl-diphosphate geranyltrans-transferase, EC 2.5.1.10
   Isopentenyldiphosphate + Geranyldiphosphate -> PPi + H+ + Farnesyldiphosphate  (cytosol)
   Genes: GBRO_RS05420 or (GBRO_RS12680 and GBRO_RS15070)
   KEGG R02003

5. trans,trans-Farnesyl-diphosphate:isopentenyl-diphosphate farnesyltranstransferase, EC 2.5.1.29
   Isopentenyldiphosphate + Farnesyldiphosphate -> PPi + H+ + Geranylgeranyl diphosphate  (cytosol)
   Genes: GBRO_RS05420 or (GBRO_RS12680 and GBRO_RS15070)
   KEGG R02061

6. Undecaprenyl diphosphate synthase, EC 2.5.1.31
   8 Isopentenyldiphosphate + Farnesyldiphosphate -> 8 PPi + 8 H+ + Bactoprenyl diphosphate  (cytosol)

7. 1-Deoxy-D-xylulose-5-phosphate isomeroreductase, EC 1.1.1.267
   NADP + 2-C-methyl-D-erythritol4-phosphate <-> NADPH + H+ + 1-deoxy-D-xylulose5-phosphate  (cytosol)
   Genes: GBRO_RS10495
   KEGG R05688

8. 1-hydroxy-2-methyl-2-(E)-butenyl 4-diphosphate reductase (dmpp), EC 1.17.1.2
   NADH + H+ + 1-Hydroxy-2-methyl-2-butenyl 4-diphosphate -> H2O + NAD + DMAPP  (cytosol)
   Genes: GBRO_RS08265
   KEGG R08210

9. isopentenyl-diphosphate:NAD+ oxidoreductase, EC 1.17.1.2
   NADH + H+ + 1-Hydroxy-2-methyl-2-butenyl 4-diphosphate -> H2O + NAD + Isopentenyldiphosphate  (cytosol)
   Genes: GBRO_RS08265
   KEGG R08209

10. CTP: 2-C-Methyl-D-erythritol 4-phosphate cytidylyltransferase, EC 2.7.7.60
   CTP + 2-C-methyl-D-erythritol4-phosphate <-> PPi + 4--cytidine5-diphospho-2-C-methyl-D-erythritol  (cytosol)
   Genes: GBRO_RS04790
   KEGG R05633

11. ATP:4-(Cytidine 5'-diphospho)-2-C-methyl-D-erythritol 2-phosphotransferase, EC 2.7.1.148
   ATP + 4--cytidine5-diphospho-2-C-methyl-D-erythritol <-> ADP + H+ + 2-phospho-4--cytidine5-diphospho-2-C-methyl-D-erythritol  (cytosol)
   Genes: GBRO_RS07435
   KEGG R05634

12. 2-Phospho-4-(cytidine 5'-diphospho)-2-C-methyl-D-erythritol CMP-lyase (cyclizing), EC 4.6.1.12
   2-phospho-4--cytidine5-diphospho-2-C-methyl-D-erythritol <-> CMP + 2-C-methyl-D-erythritol2-4-cyclodiphosphate  (cytosol)
   Genes: GBRO_RS04795
   KEGG R05637

13. isopentenyl-diphosphate:NAD(P)+ oxidoreductase, EC 1.17.1.2
   NADPH + H+ + 1-Hydroxy-2-methyl-2-butenyl 4-diphosphate -> H2O + NADP + Isopentenyldiphosphate  (cytosol)
   Genes: GBRO_RS08265
   KEGG R05884

Subsystem: Terpenoid backbone biosynthesis